Organism: Mus musculus
Category: Metabolite Pathway / Metabolic
Propagated by homology from PW042056

Description
A triglyceride (TG, triacylglycerol, TAG, or triacylglyceride) is an ester derived from glycerol and three fatty acids. Triglycerides are the main constituents of body fat in humans and other animals, as well as vegetable fat. They are also present in the blood to enable the bidirectional transference of adipose fat and blood glucose from the liver, and are a major component of human skin oils. (Wikipedia) De novo biosynthesis of triglycerides is also known as the phosphatidic acid pathway, and it is mainly associated with the liver and adipose tissue. All membrane-localized enzymes are coloured dark green in the image. First, dihydroxyacetone phosphate (or glycerone phosphate) from glycolysis is used by the cytosolic enzyme glycerol-3-phosphate dehydrogenase [NAD(+)] to synthesize sn-glycerol 3-phosphate. Second, the mitochondrial outer membrane enzyme glycerol-3-phosphate acyltransferase esterifies an acyl-group to the sn-1 position of sn-glycerol 3-phosphate to form 1-acyl-sn-glycerol 3-phosphate (lysophosphatidic acid or LPA). The next three steps are localized to the endoplasmic reticulum membrane. The enzyme 1-acyl-sn-glycerol-3-phosphate acyltransferase converts LPA into phosphatidic acid (1,2-diacyl-sn-glycerol 3-phosphate) by esterifying an acyl-group to the sn-2 position of the glycerol backbone. Next, magnesium-dependent phosphatidate phosphatase catalyzes the conversion of phosphatidic acid into diacylglycerol. Last, the enzyme diacylglycerol O-acyltransferase synthesizes triacylglycerol from diacylglycerol and a fatty acyl-CoA.

Reactions among these elements
1. Dihydroxyacetone phosphate + NADH => Glycerol 3-phosphate + NAD; catalysed by Glycerol-3-phosphate dehydrogenase [NAD(+)], cytoplasmic (Gpd1)
2. Isoheneicosanoyl-CoA + Glycerol 3-phosphate => Coenzyme A + LysoPA(i-21:0/0:0); catalysed by Glycerol-3-phosphate acyltransferase (Gpam)
3. LysoPA(i-21:0/0:0) + Anteisoheptadecanoyl-CoA => Coenzyme A + PA(i-21:0/a-17:0); catalysed by 1-Acyl-sn-glycerol-3-phosphate acyltransferase (Agpat2)
4. PA(i-21:0/a-17:0) + Water => DG(i-21:0/a-17:0/0:0) + Phosphate; catalysed by Phosphatidate phosphatase (Lpin1)
5. DG(i-21:0/a-17:0/0:0) + Eicosanoyl-CoA => TG(i-21:0/a-17:0/20:0) + Coenzyme A; catalysed by Diacylglycerol O-acyltransferase

Proteins
Glycerol-3-phosphate dehydrogenase [NAD(+)], cytoplasmic (Gpd1, P13707)

Metabolites
Anteisoheptadecanoyl-CoA; Coenzyme A; DG(i-21:0/a-17:0/0:0); Dihydroxyacetone phosphate; Eicosanoyl-CoA; Glycerol 3-phosphate; Hydrogen Ion; Isoheneicosanoyl-CoA; LysoPA(i-21:0/0:0); NAD; NADH; PA(i-21:0/a-17:0); Phosphate; TG(i-21:0/a-17:0/20:0); Water

References
PMID 3027100, PMID 3755721, PMID 3015943, PMID 1721057, PMID 16682971, PMID 16141072, PMID 9299423, PMID 14656967, PMID 15367102, PMID 11792863

Pathway: De Novo Triacylglycerol Biosynthesis TG(i-21:0/a-17:0/20:0) (SMP0148395, PW150064)